2702.148 (emmamglass/bacterialvaginosis_interactions): Terpenoid backbone biosynthesis
Organism: Gardnerella vaginalis
9 reactions and 6 genes.
The model file names no subsystems; reactions are grouped by the subsystem or pathway that their identifiers have in BiGG, VMH, KEGG or MetaCyc, so a group may be only a fragment of its pathway.
The model names genes by KEGG entries, such as gva:HMPREF0424_0313. These are probably homologs, not this organism's own genes.

reaction | equation | compartment | EC | gene rule | PMID
rxn00829_c: Atp:(R)-5-Diphosphomevalonate Carboxy-Lyase (Adding Atp; Isopentenyl-Diphosphate-Forming) | 5-diphosphomevalonate + ATP => Isopentenyldiphosphate + ADP + Phosphate + CO2 | cytosol | 4.1.1.33 | gva:HMPREF0424_0313 | -
rxn38104_c: (2E,6E)-farnesyl diphosphate synthase | Isopentenyldiphosphate + Geranyldiphosphate => Farnesyldiphosphate + PPi + H+ | cytosol | 2.5.1.10 | gva:HMPREF0424_0690 | -
rxn38099_c: Trans,Trans-Farnesyl-Diphosphate:Isopentenyl-Diphosphate Farnesyltranstransferase | Isopentenyldiphosphate + Farnesyldiphosphate => Geranylgeranyl diphosphate + PPi + H+ | cytosol | 2.5.1.29 | gva:HMPREF0424_0690 | -
rxn38135_c: (2E,6E)-farnesyl diphosphate synthetase | DMAPP + Isopentenyldiphosphate => PPi + H+ + Geranyldiphosphate | cytosol | 2.5.1.1 | gva:HMPREF0424_0690 | -
rxn19936_c: Isopentenylpyrophosphate Isomerase | Isopentenyldiphosphate <=> DMAPP | cytosol | 5.3.3.2 | gva:HMPREF0424_0314 | -
rxn32376_c: Di-Trans,Poly-Cis-Decaprenyl-Diphosphate:Isopentenyl-Diphosphate | trans,trans,cis-Geranylgeranyl diphosphate + 7 Isopentenyldiphosphate => Bactoprenyl diphosphate + 7 PPi + 7 H+ | cytosol | 2.5.1.31 | gva:HMPREF0424_0451 | -
rxn26481_c: (E)-4-hydroxy-3-methylbut-2-en-1-yl diphosphate reductase | 1-Hydroxy-2-methyl-2-butenyl 4-diphosphate + NADH + H+ => H2O + NAD + DMAPP | cytosol | 1.17.1.2 | tfr:BR63_04245 | -
rxn19956_c: (E)-4-hydroxy-3-methylbut-2-en-1-yl diphosphate reductase | NADPH + H+ + 1-Hydroxy-2-methyl-2-butenyl 4-diphosphate => H2O + NADP + Isopentenyldiphosphate | cytosol | 1.17.1.2 | tfr:BR63_04245 | -
rxn37685_c: Hydroxymethylglutaryl-Coa Reductase | Mevalonic acid + 2 NAD + CoA <=> 2 NADH + 2 H+ + HMG-CoA | cytosol | 1.1.1.88 | gva:HMPREF0424_0360 | -